One subsystem of 857099.9 (emmamglass/PATHGENN), a genome-scale metabolic model of Streptococcus mutans OMZ175: 11 reactions and 17 genes.
The model file names no subsystems; reactions are grouped by the subsystem or pathway that their identifiers have in BiGG, VMH, KEGG or MetaCyc, so a group may be only a fragment of its pathway.
The model names genes by KEGG entries, such as nio:NITINOP_1542. These are probably homologs, not this organism's own genes.

1. [Poly-N-Acetyl-D-Glucosaminyl-(1->4)-(N-Acetyl-D-Muramoylpentapeptide)]-Diphosphoundecaprenol:[N-Acetyl-D-Glucosaminyl-(1->4)-N-Acetyl-D-Muramoylpentapeptide]-Diphosphoundecaprenol Polysaccharidetransferase, EC 2.4.1.129
   Bactoprenyl diphosphate => Undecaprenyl-diphospho-N-acetylmuramoyl--N-acetylglucosamine-L-ala-D-glu-meso-2-6-diaminopimeloyl-D-ala-D-ala  (cytosol)
   Genes: nio:NITINOP_1542 or dni:HX89_00775 or puf:UFO1_2382 or dol:Dole_0908 or cpy:Cphy_1337 or aci:ACIAD2234

2. Udp-N-Acetyl-D-Glucosamine:Undecaprenyl-Diphospho-N-Acetylmuramoyl-L-Alanyl-Gamma-D-Glutamyl-Meso-2,6-Diaminopimeloyl-D-Alanyl-D-Alanine 4-Beta-N-Acetylglucosaminlytransferase, EC 2.4.1.227
   Undecaprenyl-diphospho-N-acetylmuramoyl-L-alanyl-D-glutamyl-meso-2-6-diaminopimeloyl-D-alanyl-D-alanine + UDP-N-acetylglucosamine <=> Undecaprenyl-diphospho-N-acetylmuramoyl--N-acetylglucosamine-L-ala-D-glu-meso-2-6-diaminopimeloyl-D-ala-D-ala + UDP  (cytosol)
   Genes: smu:SMU_549

3. Undecaprenyl-diphosphate phosphohydrolase, EC 3.6.1.27
   Bactoprenyl diphosphate + H2O => Phosphate + 2 H+ + Undecaprenylphosphate  (cytosol)
   Genes: psed:DM292_00360 or smj:SMULJ23_1724 or smut:SMUGS5_07690

4. Udpmurac(Oyl-L-Ala-D-Gamma-Glu-L-Lys-D-Ala-D-Ala):Undecaprenyl-Phosphate Phospho-N-Acetylmuramoyl-Pentapeptide-Transferase, EC 2.7.8.13
   UDPMurAc(oyl-L-Ala-D-gamma-Glu-L-Lys-D-Ala-D-Ala) + Undecaprenylphosphate <=> MurAc(oyl-L-Ala-D-gamma-Glu-L-Lys-D-Ala-D-Ala)-diphospho- undecaprenol + UMP  (cytosol)
   Genes: smu:SMU_456

5. Udp-N-Acetylmuramoyl-L-Alanyl-Gamma-D-Glutamyl-Meso-2,6-Diaminopimeloyl-D-Alanyl-D-Alanine:Undecaprenyl-Phosphate Phospho-N-Acetylmuramoyl-Pentapeptide-Transferase, EC 2.7.8.13
   UDP-N-acetylmuramoyl-L-alanyl-D-glutamyl-6-carboxy-L-lysyl-D-alanyl- D-alanine + Undecaprenylphosphate <=> Undecaprenyl-diphospho-N-acetylmuramoyl-L-alanyl-D-glutamyl-meso-2-6-diaminopimeloyl-D-alanyl-D-alanine + UMP  (cytosol)
   Genes: smu:SMU_456

6. Udp-N-Acetyl-D-Glucosamine:N-Acetyl-Alpha-D-Muramyl(Oyl-L-Ala-Gamma-D-Glu-L-Lys-D-Ala-D-Ala)-Diphosphoundecaprenol 4-Beta-N-Acetylglucosaminlytransferase, EC 2.4.1.227
   UDP-N-acetylglucosamine + MurAc(oyl-L-Ala-D-gamma-Glu-L-Lys-D-Ala-D-Ala)-diphospho- undecaprenol <=> UDP + Undecaprenyl-diphospho-N-acetylmuramoyl-(N-acetylglucosamine)-L-alanyl-gamma-D-glutamyl-L-lysyl-D-alanyl-D-alanine  (cytosol)
   Genes: smu:SMU_549

7. L-alanyl-tRNA:undecaprenyl-diphospho-N-acetylmuramoyl-(N-acetylglucosamine)-L-alanyl-gamma-D-glutamyl-L-lysyl-D-alanyl-D-alanine N6-alanyltransferase, EC 2.3.2.10
   Undecaprenyl-diphospho-N-acetylmuramoyl-(N-acetylglucosamine)-L-alanyl-gamma-D-glutamyl-L-lysyl-D-alanyl-D-alanine + L-Alanyl-tRNA <=> Undecaprenyl-diphospho-N-acetylmuramoyl-(N-acetylglucosamine)-L-alanyl-gamma-D-glutamyl-L-lysyl-(L-alanyl)-D-alanyl-D-alanine + tRNA(Ala) + H+  (cytosol)
   Genes: smc:SmuNN2025_1280

8. L-alanyl-tRNA:undecaprenyl-diphospho-N-acetylmuramoyl-(N-acetylglucosamine)-L-alanyl-gamma-D-glutamyl-L-lysyl-(L-alanyl)-D-alanyl-D-alanine alanyltransferase, EC 2.3.2.-
   L-Alanyl-tRNA + Undecaprenyl-diphospho-N-acetylmuramoyl-(N-acetylglucosamine)-L-alanyl-gamma-D-glutamyl-L-lysyl-(L-alanyl)-D-alanyl-D-alanine <=> Undecaprenyl-diphospho-N-acetylmuramoyl-(N-acetylglucosamine)-L-alanyl-gamma-D-glutamyl-L-lysyl-(L-alanyl-L-alanyl)-D-alanyl-D-alanine + H+ + tRNA(Ala)  (cytosol)
   Genes: smu:SMU_716

9. Udp-N-Acetylmuramoyl-L-Alanyl-D-Glutamate:L-Lysine Gamma-Ligase (Adp-Forming), EC 6.3.2.7
   ATP + L-Lysine + UDP-N-acetylmuramoyl-L-alanyl-D-glutamate => UDP-N-acetylmuramoyl-L-alanyl-D-glutamyl-L-lysine + ADP + Phosphate + H+  (cytosol)
   Genes: smj:SMULJ23_0456

10. Udp-N-Acetylmuramoyl-L-Alanyl-D-Glutamyl-L-Lysine:Alanyl-D-Alanine Ligase (Adp-Forming), EC 6.3.2.10
   ATP + Ala-Ala + UDP-N-acetylmuramoyl-L-alanyl-D-glutamyl-L-lysine <=> UDP-N-acetylmuramoyl-L-alanyl-D-glutamyl-L-lysyl-D-alanyl-D-alanine + ADP + Phosphate + H+  (cytosol)
   Genes: smu:SMU_603 or slac:SKTS_14590

11. ATP:undecaprenol phosphotransferase, EC 2.7.1.66
   Undecaprenol + ATP => ADP + H+ + Undecaprenylphosphate  (cytosol)
   Genes: smu:SMU_1618

Subsystem: Peptidoglycan biosynthesis